One subsystem of Gut microbiome atlas model msp_1570, a genome-scale metabolic model of Porphyromonas asaccharolytica (metagenomic species pangenome msp_1570): 8 reactions.
The model file names no subsystems; reactions are grouped by the subsystem or pathway that their identifiers have in BiGG, VMH, KEGG or MetaCyc, so a group may be only a fragment of its pathway.

reaction | equation | compartment | EC | gene rule | PMID
L-Glutamate:NADP+ oxidoreductase (transaminating) | NADPH + 2-Oxoglutarate + L-Glutamine + H+ -> NADP + 2 L-Glutamate | cytosol | 1.4.1.13 | - | -
4-Aminobutanoate:2-oxoglutarate aminotransferase | 2-Oxoglutarate + GABA <-> L-Glutamate + 4-Oxobutanoate | cytosol | 2.6.1.19 | - | -
L-Glutamate:NADP+ oxidoreductase (deaminating) | NADPH + NH3 + 2-Oxoglutarate + H+ -> H2O + NADP + L-Glutamate | cytosol | 1.4.1.3, 1.4.1.4 | - | -
L-Glutamine amidohydrolase | H2O + L-Glutamine -> NH3 + L-Glutamate | cytosol | 3.5.1.2, 3.5.1.38, 6.3.5.5 | - | -
L-Asparagine amidohydrolase | H2O + L-Asparagine -> NH3 + L-Aspartate | cytosol | 3.5.1.1, 3.5.1.38 | - | -
L-Aspartic acid:oxygen oxidoreductase (deaminating) | H2O + O2 + L-Aspartate -> NH3 + H2O2 + Oxaloacetate | cytosol | 1.4.3.2, 1.4.3.16 | - | -
L-Aspartate ammonia-lyase | L-Aspartate -> NH3 + Fumarate | cytosol | 3.5.1.38, 4.3.1.1 | - | -
L-Citrulline:L-aspartate ligase (AMP-forming) | ATP + L-Aspartate + Citrulline <-> PPi + AMP + L-Argininosuccinate | cytosol | 6.3.4.5 | - | -

Subsystem: Alanine, aspartate and glutamate metabolism